Biosynthesis of secondary metabolites - Pantoea eucalypti (part 2 of 3)
KEGG pathway pey01110
Organism: Pantoea eucalypti (Prokaryotes > Bacteria > Enterobacteria > Pantoea)
Genes are placed on KEGG's reference pathway by orthology. The organism may not use every step.

[Pantothenate biosynthesis, valine/L-aspartate => pantothenate (module M00119, complete in this genome)]
(4) New starting compound: L-Aspartate <=> beta-Alanine. L-Aspartate <=> beta-Alanine + CO2 (R00489, EC 4.1.1.11). Catalysed by aspartate 1-decarboxylase: panD (EE896_15715).
(5) (R)-Pantoate + beta-Alanine <=> Pantothenate. ATP + (R)-Pantoate + beta-Alanine <=> AMP + Diphosphate + Pantothenate (R02473, EC 6.3.2.1). Catalysed by pantoate--beta-alanine ligase: panC (EE896_15710).

[Leucine biosynthesis, 2-oxoisovalerate => 2-oxoisocaproate (module M00432, complete in this genome)]
(1) 3-Methyl-2-oxobutanoic acid + Acetyl-CoA <=> alpha-Isopropylmalate. alpha-Isopropylmalate + CoA <=> Acetyl-CoA + 3-Methyl-2-oxobutanoic acid + H2O (R01213, EC 2.3.3.13). Catalysed by 2-isopropylmalate synthase: leuA (EE896_09940), leuA (EE896_16045).
(2) alpha-Isopropylmalate <=> (2R,3S)-3-Isopropylmalate. alpha-Isopropylmalate <=> 2-Isopropylmaleate + H2O (R03968, EC 4.2.1.33). Catalysed by 3-isopropylmalate/(R)-2-methylmalate dehydratase large subunit: leuC (EE896_16055); 3-isopropylmalate/(R)-2-methylmalate dehydratase small subunit: leuD (EE896_16060). Then: (2R,3S)-3-Isopropylmalate <=> 2-Isopropylmaleate + H2O (R04001, EC 4.2.1.33). Catalysed by 3-isopropylmalate/(R)-2-methylmalate dehydratase large subunit: leuC; 3-isopropylmalate/(R)-2-methylmalate dehydratase small subunit: leuD.
(3) (2R,3S)-3-Isopropylmalate => 4-Methyl-2-oxopentanoate. (2R,3S)-3-Isopropylmalate + NAD+ <=> (2S)-2-Isopropyl-3-oxosuccinate + NADH + H+ (R04426, EC 1.1.1.85). Catalysed by 3-isopropylmalate dehydrogenase: leuB (EE896_16050). Then: 4-Methyl-2-oxopentanoate + CO2 <=> (2S)-2-Isopropyl-3-oxosuccinate (R01652). Non-enzymatic.

[dTDP-L-Rha biosynthesis, Glc-1P => dTDP-L-Rha (module M00793, complete in this genome)]
(1) D-Glucose 1-phosphate <=> dTDP-glucose. dTTP + D-Glucose 1-phosphate <=> Diphosphate + dTDP-glucose (R02328, EC 2.7.7.24). Catalysed by glucose-1-phosphate thymidylyltransferase: rfbA (EE896_06825), rfbA (EE896_18375).
(2) dTDP-glucose <=> dTDP-4-oxo-6-deoxy-D-glucose. dTDP-glucose <=> dTDP-4-oxo-6-deoxy-D-glucose + H2O (R06513, EC 4.2.1.46). Catalysed by dTDP-glucose 4,6-dehydratase: rfbB (EE896_06815), rffG (EE896_18380).
(3) dTDP-4-oxo-6-deoxy-D-glucose <=> dTDP-4-dehydro-beta-L-rhamnose (R06514, EC 5.1.3.13). Catalysed by dTDP-4-dehydrorhamnose 3,5-epimerase: rfbC (EE896_06830).
(4) dTDP-4-dehydro-beta-L-rhamnose <=> dTDP-L-rhamnose. dTDP-L-rhamnose + NADP+ <=> dTDP-4-dehydro-beta-L-rhamnose + NADPH + H+ (R02777, EC 1.1.1.133). Catalysed by dTDP-4-dehydrorhamnose reductase: rfbD (EE896_06820).

[Zeaxanthin biosynthesis, lycopene => beta-carotene => zeaxanthin (module M01045, complete in this genome)]
(1) Lycopene <=> gamma-Carotene (R05341, EC 5.5.1.19). Catalysed by lycopene beta-cyclase: crtY (EE896_20455).
(2) gamma-Carotene <=> beta-Carotene (R03824, EC 5.5.1.19). Catalysed by lycopene beta-cyclase: crtY.
(3) beta-Carotene <=> beta-Cryptoxanthin. beta-Carotene + 2 Reduced ferredoxin + H+ + Oxygen <=> beta-Cryptoxanthin + 2 Oxidized ferredoxin + H2O (R07558, EC 1.14.15.24). Catalysed by beta-carotene 3-hydroxylase: EE896_20440.
(4) beta-Cryptoxanthin <=> Zeaxanthin. beta-Cryptoxanthin + 2 Reduced ferredoxin + H+ + Oxygen <=> Zeaxanthin + 2 Oxidized ferredoxin + H2O (R07559, EC 1.14.15.24). Catalysed by beta-carotene 3-hydroxylase: EE896_20440.

[Phenylalanine biosynthesis, chorismate => phenylpyruvate => phenylalanine (module M00024, complete in this genome)]
(1) Chorismate <=> Prephenate (R01715, EC 5.4.99.5). Catalysed by chorismate mutase: EE896_21315; chorismate mutase / prephenate dehydratase: pheA (EE896_04495); chorismate mutase / prephenate dehydrogenase: tyrA (EE896_04490).
(2) Prephenate <=> Phenylpyruvate. Prephenate <=> Phenylpyruvate + H2O + CO2 (R01373, EC 4.2.1.51, 4.2.1.91). Catalysed by cyclohexadienyl dehydratase: EE896_03270; chorismate mutase / prephenate dehydratase: pheA.
(3) Phenylpyruvate <=> L-Phenylalanine. L-Phenylalanine + 2-Oxoglutarate <=> Phenylpyruvate + L-Glutamate (R00694, EC 2.6.1.1, 2.6.1.57, 2.6.1.9). Catalysed by aspartate aminotransferase: EE896_12820; histidinol-phosphate aminotransferase: hisC; aromatic-amino-acid transaminase: EE896_17715.

[C10-C20 isoprenoid biosynthesis, bacteria (module M00364, complete in this genome)]
(1) Dimethylallyl diphosphate + Isopentenyl diphosphate <=> Geranyl diphosphate. Dimethylallyl diphosphate + Isopentenyl diphosphate <=> Diphosphate + Geranyl diphosphate (R01658, EC 2.5.1.1). Catalysed by farnesyl diphosphate synthase: ispA (EE896_14795); geranylgeranyl diphosphate synthase, type II: EE896_20465.
(2) Geranyl diphosphate + Isopentenyl diphosphate <=> trans,trans-Farnesyl diphosphate. Geranyl diphosphate + Isopentenyl diphosphate <=> Diphosphate + trans,trans-Farnesyl diphosphate (R02003, EC 2.5.1.10). Catalysed by farnesyl diphosphate synthase: ispA; geranylgeranyl diphosphate synthase, type II: EE896_20465.
(3) trans,trans-Farnesyl diphosphate + Isopentenyl diphosphate <=> Geranylgeranyl diphosphate. trans,trans-Farnesyl diphosphate + Isopentenyl diphosphate <=> Diphosphate + Geranylgeranyl diphosphate (R02061, EC 2.5.1.29). Catalysed by geranylgeranyl diphosphate synthase, type II: EE896_20465.

[Cysteine biosynthesis, serine => cysteine (module M00021, complete in this genome)]
(1) L-Serine <=> O-Acetyl-L-serine. L-Serine + Acetyl-CoA <=> O-Acetyl-L-serine + CoA (R00586, EC 2.3.1.30). Catalysed by serine O-acetyltransferase: cysE (EE896_00745).
(2) O-Acetyl-L-serine + Hydrogen sulfide <=> L-Cysteine. O-Acetyl-L-serine + Hydrogen sulfide <=> L-Cysteine + Acetate (R00897, EC 2.5.1.47). Catalysed by cysteine synthase: cysK (EE896_05460), EE896_14665.

[Lysine biosynthesis, DAP aminotransferase pathway, aspartate => lysine (module M00527, partly present)]
(1) L-Aspartate <=> 4-Phospho-L-aspartate. Reaction R00480 (lysC, thrA, EE896_00885), as in step 1 of module M00018.
(2) 4-Phospho-L-aspartate <=> L-Aspartate 4-semialdehyde. Reaction R02291 (asd), as in step 2 of module M00018.
(3) L-Aspartate 4-semialdehyde <=> (2S,4S)-4-Hydroxy-2,3,4,5-tetrahydrodipicolinate. L-Aspartate 4-semialdehyde + Pyruvate <=> (2S,4S)-4-Hydroxy-2,3,4,5-tetrahydrodipicolinate + H2O (R10147, EC 4.3.3.7). Catalysed by 4-hydroxy-tetrahydrodipicolinate synthase: dapA (EE896_05285), EE896_09825, EE896_15790.
(4) (2S,4S)-4-Hydroxy-2,3,4,5-tetrahydrodipicolinate <=> 2,3,4,5-Tetrahydrodipicolinate. 2,3,4,5-Tetrahydrodipicolinate + NAD+ + H2O <=> (2S,4S)-4-Hydroxy-2,3,4,5-tetrahydrodipicolinate + NADH + H+ (R04198, EC 1.17.1.8). Catalysed by 4-hydroxy-tetrahydrodipicolinate reductase: dapB (EE896_16170). Alternatively: 2,3,4,5-Tetrahydrodipicolinate + NADP+ + H2O <=> (2S,4S)-4-Hydroxy-2,3,4,5-tetrahydrodipicolinate + NADPH + H+ (R04199, EC 1.17.1.8). Catalysed by 4-hydroxy-tetrahydrodipicolinate reductase: dapB.
(5) 2,3,4,5-Tetrahydrodipicolinate <=> LL-2,6-Diaminoheptanedioate. Reaction R07613. No gene is listed for this step.
(6) LL-2,6-Diaminoheptanedioate <=> meso-2,6-Diaminoheptanedioate (R02735, EC 5.1.1.7). Catalysed by diaminopimelate epimerase: dapF (EE896_18290).
(7) meso-2,6-Diaminoheptanedioate <=> L-Lysine. meso-2,6-Diaminoheptanedioate <=> L-Lysine + CO2 (R00451, EC 4.1.1.20). Catalysed by diaminopimelate decarboxylase: lysA (EE896_03945).

[Ornithine-ammonia cycle (module M00978, partly present)]
(1) Ammonia <=> L-Glutamine. ATP + L-Glutamate + Ammonia <=> ADP + Orthophosphate + L-Glutamine (R00253, EC 6.3.1.2). Catalysed by glutamine synthetase: EE896_00460.
(2) L-Glutamine <=> Carbamoyl phosphate. 2 ATP + L-Glutamine + HCO3- + H2O <=> 2 ADP + Orthophosphate + L-Glutamate + Carbamoyl phosphate (R00575, EC 6.3.5.5). Catalysed by carbamoyl-phosphate synthase large subunit: carB (EE896_16160); carbamoyl-phosphate synthase small subunit: carA (EE896_16165).
(3) Carbamoyl phosphate <=> L-Citrulline. Carbamoyl phosphate + L-Ornithine <=> Orthophosphate + L-Citrulline (R01398, EC 2.1.3.3). Catalysed by ornithine carbamoyltransferase: argF (EE896_16850).
(4) L-Citrulline <=> N-(L-Arginino)succinate. ATP + L-Citrulline + L-Aspartate <=> AMP + Diphosphate + N-(L-Arginino)succinate (R01954, EC 6.3.4.5). Catalysed by argininosuccinate synthase: EE896_00915.
(5) N-(L-Arginino)succinate <=> L-Arginine. N-(L-Arginino)succinate <=> Fumarate + L-Arginine (R01086, EC 4.3.2.1). Catalysed by argininosuccinate lyase: argH (EE896_00920).
(6) L-Arginine <=> CO2 + Ammonia. Reaction R13308. No gene is listed for this step.

[Lutein biosynthesis, plants, lycopene => lutein (module M01040, partly present)]
(1) Lycopene <=> delta-Carotene. Reaction R06963. No gene is listed for this step.
(2) delta-Carotene <=> alpha-Carotene (R06962, EC 5.5.1.19). Catalysed by lycopene beta-cyclase: crtY.
(3) alpha-Carotene <=> Zeinoxanthin. alpha-Carotene + 2 Reduced ferredoxin + H+ + Oxygen <=> Zeinoxanthin + 2 Oxidized ferredoxin + H2O (R07530, EC 1.14.15.24). Catalysed by beta-carotene 3-hydroxylase: EE896_20440.
(4) Zeinoxanthin <=> Lutein. Reaction R07531. No gene is listed for this step.

[Further reactions]
- 3-Oxo-OPC8-CoA <=> OPC6-CoA. OPC6-CoA + Acetyl-CoA <=> CoA + 3-Oxo-OPC8-CoA (R07891, EC 2.3.1.16). Catalysed by acetyl-CoA acyltransferase: fadI (EE896_05940), fadA (EE896_18115).
- 3-Oxo-OPC6-CoA <=> OPC4-CoA. OPC4-CoA + Acetyl-CoA <=> CoA + 3-Oxo-OPC6-CoA (R07895, EC 2.3.1.16). Catalysed by acetyl-CoA acyltransferase: fadI, fadA.
- 3-Oxo-OPC4-CoA <=> (+)-7-Isojasmonic acid CoA. (+)-7-Isojasmonic acid CoA + Acetyl-CoA <=> CoA + 3-Oxo-OPC4-CoA (R07899, EC 2.3.1.16). Catalysed by acetyl-CoA acyltransferase: fadI, fadA.
- Acetyl-CoA <=> Acetoacetyl-CoA. 2 Acetyl-CoA <=> CoA + Acetoacetyl-CoA (R00238, EC 2.3.1.16). Catalysed by acetyl-CoA acyltransferase: fadI, fadA.
- trans-Anhydromevalonate 5-phosphate <=> Isopentenyl phosphate. trans-Anhydromevalonate 5-phosphate <=> Isopentenyl phosphate + CO2 (R12895, EC 4.1.1.126). Catalysed by flavin prenyltransferase: EE896_06095.
- 2-Phosphoglycolate <=> Glycolate. 2-Phosphoglycolate + H2O <=> Glycolate + Orthophosphate (R01334, EC 3.1.3.18). Catalysed by phosphoglycolate phosphatase: EE896_01920.
- Hydrogen peroxide <=> Oxygen. 2 Hydrogen peroxide <=> Oxygen + 2 H2O (R00009, EC 1.11.1.6). Catalysed by catalase: katE (EE896_10340).
- Glycine <=> L-Serine. 5,10-Methylenetetrahydrofolate + Glycine + H2O <=> Tetrahydrofolate + L-Serine (R00945, EC 2.1.2.1). Catalysed by glycine hydroxymethyltransferase: EE896_04975.
- Hydroxypyruvate <=> D-Glycerate. D-Glycerate + NAD+ <=> Hydroxypyruvate + NADH + H+ (R01388, EC 1.1.1.29, 1.1.1.81). Catalysed by glycerate dehydrogenase: EE896_20495; glyoxylate/hydroxypyruvate/2-ketogluconate reductase: ghrB (EE896_00110); glyoxylate/hydroxypyruvate reductase: EE896_07325, ghrA (EE896_11605).
- Hydroxypyruvate <=> D-Glycerate. D-Glycerate + NADP+ <=> Hydroxypyruvate + NADPH + H+ (R01392, EC 1.1.1.79, 1.1.1.81). Catalysed by glyoxylate/hydroxypyruvate/2-ketogluconate reductase: ghrB; glyoxylate/hydroxypyruvate reductase: EE896_07325, ghrA.
- Glycine <=> Ammonia. Glycine + Tetrahydrofolate + NAD+ <=> 5,10-Methylenetetrahydrofolate + Ammonia + CO2 + NADH + H+ (R01221, EC 1.4.1.27). Catalysed by glycine cleavage system P protein (glycine dehydrogenase): gcvP (EE896_03860); dihydrolipoyl dehydrogenase: lpdA (EE896_15845); glycine cleavage system T protein (aminomethyltransferase): gcvT (EE896_03850); glycine cleavage system H protein: gcvH (EE896_03855).
- Demethylmenaquinol <=> Menaquinol. Demethylmenaquinol + S-Adenosyl-L-methionine <=> Menaquinol + S-Adenosyl-L-homocysteine (R09736, EC 2.1.1.163). Catalysed by demethylmenaquinone methyltransferase / 2-methoxy-6-polyprenyl-1,4-benzoquinol methylase: ubiE.
- 3,4-Dihydroxy-L-phenylalanine <=> 4,5-seco-Dopa. 3,4-Dihydroxy-L-phenylalanine + Oxygen <=> 4,5-seco-Dopa (R08836, EC 1.13.11.-). Catalysed by 4,5-DOPA dioxygenase extradiol: ygiD (EE896_03210).
- D-Fructose 6-phosphate <=> D-Mannose 6-phosphate. D-Mannose 6-phosphate <=> D-Fructose 6-phosphate (R00772, EC 5.3.1.8). Catalysed by mannose-6-phosphate isomerase: manA (EE896_10045).
- Anthraniloyl-CoA <=> 2-Methylquinolin-4-ol. Anthraniloyl-CoA + 2 Malonyl-CoA <=> 2-Methylquinolin-4-ol + 3 CO2 + 3 CoA (R12049, EC 2.3.1.-). Catalysed by acyl carrier protein: acpP (EE896_12100), EE896_12395, EE896_12400.
- Indoleglycerol phosphate <=> Indole. Indoleglycerol phosphate <=> Indole + D-Glyceraldehyde 3-phosphate (R02340, EC 4.2.1.20). Catalysed by tryptophan synthase alpha chain: trpA; tryptophan synthase beta chain: trpB.
- L-Methionine <=> S-Adenosyl-L-methionine. Orthophosphate + Diphosphate + S-Adenosyl-L-methionine <=> ATP + L-Methionine + H2O (R00177, EC 2.5.1.6). Catalysed by S-adenosylmethionine synthetase: metK (EE896_03740).
- Canthaxanthin <=> Phoenicoxanthin. Canthaxanthin + 2 Reduced ferredoxin + H+ + Oxygen <=> Phoenicoxanthin + 2 Oxidized ferredoxin + H2O (R07568, EC 1.14.15.24). Catalysed by beta-carotene 3-hydroxylase: EE896_20440.
- Phoenicoxanthin <=> Astaxanthin. Phoenicoxanthin + 2 Reduced ferredoxin + H+ + Oxygen <=> Astaxanthin + 2 Oxidized ferredoxin + H2O (R07572, EC 1.14.15.24). Catalysed by beta-carotene 3-hydroxylase: EE896_20440.
- Prephenate <=> L-Arogenate. Oxaloacetate + L-Arogenate <=> L-Aspartate + Prephenate (R01731, EC 2.6.1.57). Catalysed by aromatic-amino-acid transaminase: EE896_17715.
- L-Arogenate <=> L-Phenylalanine. L-Arogenate <=> L-Phenylalanine + H2O + CO2 (R00691, EC 4.2.1.51, 4.2.1.91). Catalysed by cyclohexadienyl dehydratase: EE896_03270; chorismate mutase / prephenate dehydratase: pheA.
- L-Lysine <=> Cadaverine. L-Lysine <=> Cadaverine + CO2 (R00462, EC 4.1.1.18). Catalysed by lysine decarboxylase: ldcC (EE896_15495).
- Cadaverine => N-Hydroxycadaverine. Cadaverine + FADH2 + Oxygen <=> N-Hydroxycadaverine + FAD + H2O (R13598, EC 1.14.13.-). Catalysed by putrescine/cadaverine/1,3-diaminopropane N-hydroxylase: EE896_21125.
- L-Glutamate + L-Cysteine => gamma-L-Glutamyl-L-cysteine. ATP + L-Glutamate + L-Cysteine <=> ADP + Orthophosphate + gamma-L-Glutamyl-L-cysteine (R00894, EC 6.3.2.2). Catalysed by glutamate---cysteine ligase: gshA (EE896_04435).
- trans,trans-Farnesyl diphosphate <=> di-trans,poly-cis-Undecaprenyl diphosphate. trans,trans-Farnesyl diphosphate + 8 Isopentenyl diphosphate <=> di-trans,poly-cis-Undecaprenyl diphosphate + 8 Diphosphate (R06447, EC 2.5.1.31). Catalysed by undecaprenyl diphosphate synthase: ispU (EE896_15555).
- trans,trans-Farnesyl diphosphate <=> all-trans-Octaprenyl diphosphate. trans,trans-Farnesyl diphosphate + 5 Isopentenyl diphosphate <=> all-trans-Octaprenyl diphosphate + 5 Diphosphate (R09248, EC 2.5.1.90). Catalysed by octaprenyl-diphosphate synthase: ispB (EE896_17100).
- Acyl-carrier protein + Malonyl-CoA <=> Malonyl-[acyl-carrier protein]. Malonyl-CoA + Acyl-carrier protein <=> CoA + Malonyl-[acyl-carrier protein] (R01626, EC 2.3.1.39). Catalysed by [acyl-carrier-protein] S-malonyltransferase: fabD (EE896_12110).
- Acetyl-CoA <=> Malonyl-CoA. ATP + Acetyl-CoA + HCO3- <=> ADP + Orthophosphate + Malonyl-CoA (R00742, EC 6.4.1.2). Catalysed by acetyl-CoA carboxylase, biotin carboxylase subunit: accC (EE896_02405); acetyl-CoA carboxylase carboxyl transferase subunit alpha: accA (EE896_15500); acetyl-CoA carboxylase carboxyl transferase subunit beta: accD (EE896_06070); acetyl-CoA carboxylase biotin carboxyl carrier protein: accB (EE896_02410).
- Acetaldehyde <=> Acetate. Acetaldehyde + NAD+ + H2O <=> Acetate + NADH + H+ (R00710, EC 1.2.1.3). Catalysed by aldehyde dehydrogenase (NAD+): EE896_07280.
- Acetate <=> Acetyl-CoA. ATP + Acetate + CoA <=> AMP + Diphosphate + Acetyl-CoA (R00235, EC 6.2.1.1). Catalysed by acetyl-CoA synthetase: acs (EE896_17595).
- Propanoyl-CoA + Acetyl-CoA <=> 2-Methylacetoacetyl-CoA. Propanoyl-CoA + Acetyl-CoA <=> CoA + 2-Methylacetoacetyl-CoA (R00927, EC 2.3.1.16). Catalysed by acetyl-CoA acyltransferase: fadI, fadA.
- cis-beta-D-Glucosyl-2-hydroxycinnamate <=> cis-2-Hydroxycinnamate. cis-beta-D-Glucosyl-2-hydroxycinnamate + H2O <=> cis-2-Hydroxycinnamate + D-Glucose (R04998, EC 3.2.1.21). Catalysed by beta-glucosidase: bglX (EE896_13430).
- Acetaldehyde <=> Acetate. Acetaldehyde + NADP+ + H2O <=> Acetate + NADPH + H+ (R00711, EC 1.2.1.-). Catalysed by aldehyde dehydrogenase: EE896_11550.
- Malonyl-CoA <=> Dodecanoyl-[acyl-carrier protein]. Malonyl-CoA + Acetyl-CoA <=> Dodecanoyl-[acyl-carrier protein] (R11671). Catalysed by 3-oxoacyl-[acyl-carrier protein] reductase: fabG (EE896_12105), fabG (EE896_12340), EE896_16980; enoyl-[acyl-carrier protein] reductase I: fabI (EE896_09055); [acyl-carrier-protein] S-malonyltransferase: fabD.
- L-Aspartate <=> Oxaloacetate. L-Aspartate + 2-Oxoglutarate <=> Oxaloacetate + L-Glutamate (R00355, EC 2.6.1.1). Catalysed by aspartate aminotransferase: EE896_12820.
- Oxaloacetate <=> Phosphoenolpyruvate. ATP + Oxaloacetate <=> ADP + Phosphoenolpyruvate + CO2 (R00341, EC 4.1.1.49). Catalysed by phosphoenolpyruvate carboxykinase (ATP): pckA (EE896_01835).
- Pyruvate <=> Phosphoenolpyruvate. ATP + Pyruvate + H2O <=> AMP + Phosphoenolpyruvate + Orthophosphate (R00199, EC 2.7.9.2). Catalysed by pyruvate, water dikinase: ppsA (EE896_10610).
- Pyruvate <=> Phosphoenolpyruvate. ATP + Pyruvate <=> ADP + Phosphoenolpyruvate (R00200, EC 2.7.1.40). Catalysed by pyruvate kinase: pyk (EE896_08190), pykF (EE896_10545).
- Pyruvate <=> Acetyl-CoA. Pyruvate + CoA + NAD+ <=> Acetyl-CoA + CO2 + NADH + H+ (R00209, EC 1.2.1.104). Catalysed by pyruvate dehydrogenase E1 component: aceE (EE896_15855); dihydrolipoyl dehydrogenase: lpdA; pyruvate dehydrogenase E2 component (dihydrolipoyllysine-residue acetyltransferase): aceF (EE896_15850).
- 4-Coumarate <=> 4-Hydroxystyrene. 4-Coumarate <=> 4-Hydroxystyrene + CO2 (R02952, EC 4.1.1.102). Catalysed by flavin prenyltransferase: EE896_06095.
- Sinapyl alcohol <=> Syringyl lignin (R03919, EC 1.11.1.21). Catalysed by catalase-peroxidase: katG (EE896_07075).
- L-Tyrosine <=> 3-(4-Hydroxyphenyl)pyruvate. L-Tyrosine + 2-Oxoglutarate <=> 3-(4-Hydroxyphenyl)pyruvate + L-Glutamate (R00734, EC 2.6.1.1, 2.6.1.57, 2.6.1.9). Catalysed by aspartate aminotransferase: EE896_12820; histidinol-phosphate aminotransferase: hisC; aromatic-amino-acid transaminase: EE896_17715.
- Coniferyl alcohol <=> Guaiacyl lignin (R02596, EC 1.11.1.21). Catalysed by catalase-peroxidase: katG.
- 4-Coumaryl alcohol <=> p-Hydroxyphenyl lignin (R04007, EC 1.11.1.21). Catalysed by catalase-peroxidase: katG.
- all-trans-Neurosporene <=> beta-Zeacarotene (R04801, EC 5.5.1.19). Catalysed by lycopene beta-cyclase: crtY.
- Dimethylallyl diphosphate <=> tRNA containing 6-isopentenyladenosine. Dimethylallyl diphosphate + tRNA adenine <=> Diphosphate + tRNA containing 6-isopentenyladenosine (R01122, EC 2.5.1.75). Catalysed by tRNA dimethylallyltransferase: miaA (EE896_02585).
- Dimethylallyl diphosphate <=> 1-Hydroxy-2-methyl-2-butenyl 4-diphosphate. Dimethylallyl diphosphate + 2 Oxidized ferredoxin + H2O <=> 1-Hydroxy-2-methyl-2-butenyl 4-diphosphate + 2 Reduced ferredoxin + 2 H+ (R08210, EC 1.17.7.4). Catalysed by 4-hydroxy-3-methylbut-2-en-1-yl diphosphate reductase: ispH.
- Menaquinone <=> Menaquinol. Menaquinone + H+ + NADH <=> Menaquinol + NAD+ (R02964, EC 1.6.5.2). Catalysed by NAD(P)H dehydrogenase (quinone): EE896_20565; NAD(P)H dehydrogenase (quinone): wrbA (EE896_12605); NAD(P)H dehydrogenase (quinone): EE896_03550.
- 2,3-Dihydroxybenzoate <=> Enterochelin. 6 ATP + 3 2,3-Dihydroxybenzoate + 3 L-Serine <=> Enterochelin + 6 AMP + 6 Diphosphate (R07644, EC 6.3.2.14). Catalysed by enterobactin synthetase component D / holo-[acyl-carrier protein] synthase: EE896_06360.
- Phylloquinol <=> Phylloquinone. Phylloquinone + NADH + H+ <=> Phylloquinol + NAD+ (R03816, EC 1.6.5.2). Catalysed by NAD(P)H dehydrogenase (quinone): EE896_20565; NAD(P)H dehydrogenase (quinone): wrbA; NAD(P)H dehydrogenase (quinone): EE896_03550.
- (S)-2-Acetolactate <=> (R)-Acetoin. (S)-2-Acetolactate <=> (R)-Acetoin + CO2 (R02948, EC 4.1.1.5). Catalysed by acetolactate decarboxylase: budA (EE896_21415).
- Diacetyl <=> (S)-Acetoin. Diacetyl + NADH + H+ <=> (S)-Acetoin + NAD+ (R09078, EC 1.1.1.304). Catalysed by meso-butanediol dehydrogenase / (S,S)-butanediol dehydrogenase / diacetyl reductase: EE896_10830, EE896_21405; meso-butanediol dehydrogenase / (S,S)-butanediol dehydrogenase / diacetyl reductase: EE896_10375.
- L-Valine <=> 3-Methyl-2-oxobutanoic acid. L-Valine + Pyruvate <=> 3-Methyl-2-oxobutanoic acid + L-Alanine (R01215, EC 2.6.1.66). Catalysed by valine--pyruvate aminotransferase: EE896_00105; alanine-synthesizing transaminase: EE896_06165.
- 2-Oxoglutarate <=> Succinyl-CoA. 2-Oxoglutarate + CoA + NAD+ <=> Succinyl-CoA + CO2 + NADH + H+ (R08549, EC 1.2.1.105). Catalysed by 2-oxoglutarate dehydrogenase E1 component: sucA (EE896_13810); dihydrolipoyl dehydrogenase: lpdA; 2-oxoglutarate dehydrogenase E2 component (dihydrolipoamide succinyltransferase): odhB (EE896_13805).
- L-Glutamate <=> 2-Oxoglutarate. 2 L-Glutamate + NADP+ <=> L-Glutamine + 2-Oxoglutarate + NADPH + H+ (R00114, EC 1.4.1.13). Catalysed by glutamate synthase (NADPH) large chain: EE896_17210.
- L-Glutamate <=> L-Glutamyl 5-phosphate. ATP + L-Glutamate <=> ADP + L-Glutamyl 5-phosphate (R00239, EC 2.7.2.11). Catalysed by glutamate 5-kinase: proB (EE896_15170).
- L-Glutamate <=> N-Acetyl-L-glutamate. Acetyl-CoA + L-Glutamate <=> CoA + N-Acetyl-L-glutamate (R00259, EC 2.3.1.1). Catalysed by amino-acid N-acetyltransferase: EE896_04060.
- N-Acetyl-L-glutamate <=> N-Acetyl-L-glutamate 5-phosphate. ATP + N-Acetyl-L-glutamate <=> ADP + N-Acetyl-L-glutamate 5-phosphate (R02649, EC 2.7.2.8). Catalysed by acetylglutamate kinase: argB (EE896_00910).
- L-Glutamate + L-Aspartate 4-semialdehyde <=> 2-Oxoglutarate + L-2,4-Diaminobutanoate (R06977, EC 2.6.1.76). Catalysed by diaminobutyrate-2-oxoglutarate transaminase: EE896_20730.
- Links L-2,4-Diaminobutanoate and 1,3-Diaminopropane. L-2,4-Diaminobutanoate <=> 1,3-Diaminopropane + CO2 (R07650, EC 4.1.1.86). Catalysed by L-2,4-diaminobutyrate decarboxylase: EE896_20725, EE896_21120.
- Uroporphyrinogen I <=> Coproporphyrinogen I. Uroporphyrinogen I <=> Coproporphyrinogen I + 4 CO2 (R04972, EC 4.1.1.37). Catalysed by uroporphyrinogen decarboxylase: hemE.
- Heme <=> Heme O. Heme + H2O + trans,trans-Farnesyl diphosphate <=> Heme O + Diphosphate (R07411, EC 2.5.1.141). Catalysed by heme o synthase: cyoE (EE896_14760).
- 3-Phospho-D-glycerate <=> 3-Phospho-D-glyceroyl phosphate. ATP + 3-Phospho-D-glycerate <=> ADP + 3-Phospho-D-glyceroyl phosphate (R01512, EC 2.7.2.3). Catalysed by phosphoglycerate kinase: EE896_03775.
- 3-Phospho-D-glycerate <=> 3-Phosphonooxypyruvate. 3-Phospho-D-glycerate + NAD+ <=> 3-Phosphonooxypyruvate + NADH + H+ (R01513, EC 1.1.1.95). Catalysed by D-3-phosphoglycerate dehydrogenase / 2-oxoglutarate reductase: serA (EE896_03810), EE896_18885, EE896_20345.
- L-Serine <=> Pyruvate. L-Serine <=> Pyruvate + Ammonia (R00220, EC 4.3.1.17, 4.3.1.19). Catalysed by L-serine dehydratase: EE896_01635, EE896_08480; threonine dehydratase: ilvA (EE896_01040), EE896_20095.
- L-Serine <=> O-Phospho-L-serine. O-Phospho-L-serine + H2O <=> L-Serine + Orthophosphate (R00582, EC 3.1.3.3). Catalysed by phosphoserine phosphatase: EE896_16395.
- O-Phospho-L-serine <=> 3-Phosphonooxypyruvate. O-Phospho-L-serine + 2-Oxoglutarate <=> 3-Phosphonooxypyruvate + L-Glutamate (R04173, EC 2.6.1.52). Catalysed by phosphoserine aminotransferase: serC (EE896_12920).
- L-Cystathionine <=> L-Homocysteine. L-Cystathionine + H2O <=> L-Homocysteine + Ammonia + Pyruvate (R01286, EC 4.4.1.13). Catalysed by cysteine-S-conjugate beta-lyase: metC (EE896_03305); cysteine-S-conjugate beta-lyase: EE896_08085, EE896_10065.
- L-Homocysteine <=> L-Methionine. 5-Methyltetrahydrofolate + L-Homocysteine <=> Tetrahydrofolate + L-Methionine (R00946, EC 2.1.1.13). Catalysed by 5-methyltetrahydrofolate--homocysteine methyltransferase: metH (EE896_17870).
- 2-(2'-Methylthio)ethylmalic acid <=> 3-(2'-Methylthio)ethylmalic acid (R08620, EC 4.2.1.170). Catalysed by 3-isopropylmalate/(R)-2-methylmalate dehydratase large subunit: leuC.
- 2-Oxo-5-methylthiopentanoic acid <=> Homomethionine. 2-Oxo-5-methylthiopentanoic acid + L-Amino acid <=> Homomethionine + 2-Oxo acid (R08622, EC 2.6.1.-). Catalysed by branched-chain amino acid aminotransferase: EE896_01030, EE896_20300.
- L-Homocysteine <=> L-Methionine. 5-Methyltetrahydropteroyltri-L-glutamate + L-Homocysteine <=> Tetrahydropteroyltri-L-glutamate + L-Methionine (R04405, EC 2.1.1.14). Catalysed by 5-methyltetrahydropteroyltriglutamate--homocysteine methyltransferase: metE (EE896_18190), EE896_20365.
- L-Homocysteine <=> L-Methionine. S-Methyl-L-methionine + L-Homocysteine <=> 2 L-Methionine (R11063, EC 2.1.1.10). Catalysed by homocysteine S-methyltransferase: mmuM (EE896_04650).
- D-Glycerate <=> 2-Phospho-D-glycerate. D-Glycerate + ATP <=> 2-Phospho-D-glycerate + ADP (R08572, EC 2.7.1.165). Catalysed by glycerate 2-kinase: EE896_04190.
- 2-Phospho-D-glycerate <=> Phosphoenolpyruvate. 2-Phospho-D-glycerate <=> Phosphoenolpyruvate + H2O (R00658, EC 4.2.1.11). Catalysed by enolase 1/2/3: EE896_04220.
- 2-Phospho-D-glycerate <=> 3-Phospho-D-glycerate (R01518, EC 5.4.2.11). Catalysed by 2,3-bisphosphoglycerate-dependent phosphoglycerate mutase: gpmA (EE896_13660); 2,3-bisphosphoglycerate-dependent phosphoglycerate mutase: gpmB (EE896_16290).
- Ammonia <=> L-Glutamine. L-Glutamine + H2O <=> L-Glutamate + Ammonia (R00256, EC 3.5.1.2, 6.3.5.5). Catalysed by glutaminase: glsB (EE896_20505); carbamoyl-phosphate synthase large subunit: carB; carbamoyl-phosphate synthase small subunit: carA.
- L-Proline <=> (S)-1-Pyrroline-5-carboxylate. L-Proline + NAD+ <=> (S)-1-Pyrroline-5-carboxylate + NADH + H+ (R01248, EC 1.5.1.2). Catalysed by pyrroline-5-carboxylate reductase: proC (EE896_15005).
- L-Proline <=> (S)-1-Pyrroline-5-carboxylate. L-Proline + NADP+ <=> (S)-1-Pyrroline-5-carboxylate + NADPH + H+ (R01251, EC 1.5.1.2). Catalysed by pyrroline-5-carboxylate reductase: proC.
- L-Proline <=> (S)-1-Pyrroline-5-carboxylate. L-Proline + Quinone <=> (S)-1-Pyrroline-5-carboxylate + Hydroquinone (R01253, EC 1.5.5.2). Catalysed by RHH-type transcriptional regulator, proline utilization regulon repressor / proline dehydrogenase / delta 1-pyrroline-5-carboxylate dehydrogenase: putA (EE896_07885).
- ATP + Glycerol <=> ADP + sn-Glycerol 3-phosphate (R00847, EC 2.7.1.30). Catalysed by glycerol kinase: glpK (EE896_00825), EE896_11640.
- Links Glycerol and Glycerone. Glycerol + NAD+ <=> Glycerone + NADH + H+ (R01034, EC 1.1.1.6). Catalysed by glycerol dehydrogenase: EE896_08100.
- Links D-Glyceraldehyde and D-Glycerate. D-Glyceraldehyde + NAD+ + H2O <=> D-Glycerate + NADH + H+ (R01752, EC 1.2.1.3). Catalysed by aldehyde dehydrogenase (NAD+): EE896_07280.
- Phosphatidate <=> CDP-diacylglycerol. CDP-diacylglycerol + H2O <=> CMP + Phosphatidate (R01797, EC 3.6.1.26). Catalysed by CDP-diacylglycerol pyrophosphatase: EE896_00790, EE896_16600.
- CDP-diacylglycerol <=> Phosphatidylserine. CDP-diacylglycerol + L-Serine <=> CMP + Phosphatidylserine (R01800, EC 2.7.8.8). Catalysed by CDP-diacylglycerol---serine O-phosphatidyltransferase: pssA (EE896_04555).
- Phosphatidylserine <=> Phosphatidylethanolamine. Phosphatidylserine <=> Phosphatidylethanolamine + CO2 (R02055, EC 4.1.1.65). Catalysed by phosphatidylserine decarboxylase: psd (EE896_02530).
- Phosphatidate <=> CDP-diacylglycerol. CTP + Phosphatidate <=> Diphosphate + CDP-diacylglycerol (R01799, EC 2.7.7.41). Catalysed by phosphatidate cytidylyltransferase: cdsA (EE896_15550).
- Phosphatidate <=> 1-Acyl-sn-glycerol 3-phosphate. Phosphatidate + CoA <=> 1-Acyl-sn-glycerol 3-phosphate + Acyl-CoA (R02241, EC 2.3.1.51). Catalysed by 1-acyl-sn-glycerol-3-phosphate acyltransferase: EE896_03280.
- 1,2-Diacyl-sn-glycerol <=> Phosphatidate. ATP + 1,2-Diacyl-sn-glycerol <=> ADP + Phosphatidate (R02240, EC 2.7.1.107). Catalysed by diacylglycerol kinase (ATP): EE896_17775.
- Phosphatidylcholine <=> (9Z,12Z,15Z)-Octadecatrienoic acid. Phosphatidylcholine + H2O <=> 1-Acyl-sn-glycero-3-phosphocholine + (9Z,12Z,15Z)-Octadecatrienoic acid (R07859, EC 3.1.1.4). Catalysed by phospholipase A1/A2: pldA (EE896_18245).
- Phosphatidylcholine <=> (9Z,12Z,15Z)-Octadecatrienoic acid. Phosphatidylcholine + H2O <=> 2-Acyl-sn-glycero-3-phosphocholine + (9Z,12Z,15Z)-Octadecatrienoic acid (R07860, EC 3.1.1.32). Catalysed by phospholipase A1/A2: pldA.
- ADP <=> ATP. ATP + NDP <=> ADP + Nucleoside triphosphate (R00331, EC 2.7.4.6). Catalysed by nucleoside-diphosphate kinase: EE896_05050.
- L-Glutamate 5-semialdehyde <=> L-Glutamyl 5-phosphate. L-Glutamate 5-semialdehyde + Orthophosphate + NADP+ <=> L-Glutamyl 5-phosphate + NADPH + H+ (R03313, EC 1.2.1.41). Catalysed by glutamate-5-semialdehyde dehydrogenase: proA (EE896_15165).
